Alternate Carbon Metabolism in Bacillus persicus B48 IBRC M 10115 DSM 25386 CECT 8001
Subsystem of EMBL GEMs Bacillus persicus B48 IBRC M 10115 DSM 25386 CECT 8001, a genome-scale metabolic model of Bacillus persicus B48 IBRC M 10115 DSM 25386 CECT 8001. It holds 95 reactions and 88 genes.
The model file names no subsystems; reactions are grouped by the subsystem or pathway that their identifiers have in BiGG, VMH, KEGG or MetaCyc, so a group may be only a fragment of its pathway.

1. 2-dehydro-D-gluconate reductase (NADH)
   H+ + Nicotinamide adenine dinucleotide - reduced + 2-Dehydro-D-gluconate → D-Gluconate + Nicotinamide adenine dinucleotide  (cytosol)
   Genes: WP_090746155.1

2. 5-dehydro-D-gluconate reductase, EC 1.1.1.69
   5-Dehydro-D-gluconate + H+ + Nicotinamide adenine dinucleotide phosphate - reduced ⇌ D-Gluconate + Nicotinamide adenine dinucleotide phosphate  (cytosol)
   Genes: WP_090745438.1

3. Gluconokinase, EC 2.7.1.12
   ATP + D-Gluconate → 6-Phospho-D-gluconate + ADP + H+  (cytosol)
   Genes: WP_090746330.1

4. 2-dehydro-D-gluconate reductase (NADPH), EC 1.1.1.215
   H+ + Nicotinamide adenine dinucleotide phosphate - reduced + 2-Dehydro-D-gluconate → D-Gluconate + Nicotinamide adenine dinucleotide phosphate  (cytosol)
   Genes: WP_090746155.1

5. 2hh24dd hydratase
   H2O + 2-Hydroxyhepta-2-4-dienedioate → 2,4-Dihydroxyhept-2-enedioate  (cytosol)

6. 2,4-dihydroxyhept-2-ene-1,7-dioic acid aldolase, EC 4.1.2.52
   2,4-Dihydroxyhept-2-enedioate → Pyruvate + Succinic semialdehyde  (cytosol)
   Genes: WP_090750071.1

7. 2-dehydro-3-deoxy-6-phosphogalactonate aldolase, EC 4.1.2.55
   2-Dehydro-3-deoxy-D-galactonate 6-phosphate ⇌ Glyceraldehyde 3-phosphate + Pyruvate  (cytosol)

8. Tagatose-bisphosphate aldolase, EC 4.1.2.40
   D-Tagatose 1,6-biphosphate ⇌ Dihydroxyacetone phosphate + Glyceraldehyde 3-phosphate  (cytosol)

9. Alkaline phosphatase, EC 3.1.3.2
   Dihydroxyacetone phosphate + H2O → Dihydroxyacetone + Phosphate  (cytosol)
   Genes: WP_090748292.1

10. Arbutin 6-phosphate glucohydrolase, EC 3.2.1.86
   Arbutin 6-phosphate + H2O → D-Glucose 6-phosphate + Hydroquinone  (cytosol)
   Genes: WP_090742670.1 or WP_090742678.1

11. Phosphoglucomutase, EC 5.4.2.5
   D-Glucose 1-phosphate ⇌ D-Glucose 6-phosphate  (cytosol)
   Genes: WP_090750367.1

12. Acetyl-CoA:acetoacetyl-CoA transferase, EC 2.8.3.8
   Acetoacetate + Acetyl-CoA → Acetoacetyl-CoA + Acetate  (cytosol)
   Genes: WP_090749216.1 and WP_090749218.1

13. N-acetylmuramate 6-phosphate hydrolase, EC 4.2.1.126
   N-acetylmuramate 6-phosphate + H2O → N-Acetyl-D-glucosamine 6-phosphate + D-Lactate  (cytosol)

14. N-acetylglucosamine-6-phosphate deacetylase, EC 3.5.1.25
   N-Acetyl-D-glucosamine 6-phosphate + H2O → Acetate + D-Glucosamine 6-phosphate  (cytosol)
   Genes: WP_090742737.1

15. Glucosamine-6-phosphate deaminase, EC 3.5.99.6
   D-Glucosamine 6-phosphate + H2O → D-Fructose 6-phosphate + Ammonium  (cytosol)
   Genes: WP_090746324.1 or WP_090748933.1

16. D-fructose 6-phosphate phosphatase
   D-Fructose 6-phosphate + H2O → D-Fructose + Phosphate  (cytosol)
   Genes: WP_090743785.1

17. Hexokinase (D-fructose:ATP), EC 2.7.1.4
   ATP + D-Fructose → ADP + D-Fructose 6-phosphate + H+  (cytosol)
   Genes: WP_090747996.1

18. Mannose-6-phosphate isomerase, EC 5.3.1.8
   D-Mannose 6-phosphate ⇌ D-Fructose 6-phosphate  (cytosol)
   Genes: WP_090743411.1

19. Xylose isomerase, EC 5.3.1.5
   D-Glucose ⇌ D-Fructose  (cytosol)
   Genes: WP_090749357.1 or WP_090750095.1

20. N-acetylmannosamine 6-phosphate epimerase, EC 5.1.3.9
   N-Acetyl-D-mannosamine 6-phosphate ⇌ N-Acetyl-D-glucosamine 6-phosphate  (cytosol)

21. Alcohol dehydrogenase (methanol), EC 1.1.1.244
   Methanol + Nicotinamide adenine dinucleotide ⇌ Formaldehyde + H+ + Nicotinamide adenine dinucleotide - reduced  (cytosol)
   Genes: WP_090740901.1

22. Alcohol dehydrogenase (glycerol), EC 1.1.1.72
   D-Glyceraldehyde + H+ + Nicotinamide adenine dinucleotide - reduced ⇌ Glycerol + Nicotinamide adenine dinucleotide  (cytosol)
   Genes: WP_090747393.1

23. Glycerol kinase, EC 2.7.1.30
   ATP + Glycerol → ADP + Glycerol 3-phosphate + H+  (cytosol)
   Genes: WP_090748154.1

24. Glycerol-3-phosphatase, EC 3.1.3.21
   Glycerol 3-phosphate + H2O → Glycerol + Phosphate  (cytosol)
   Genes: WP_090743785.1

25. Alcohol dehydrogenase (butanol), EC 1.1.1, 1.1.1.-
   Nicotinamide adenine dinucleotide + Butanol ⇌ Butanal + H+ + Nicotinamide adenine dinucleotide - reduced  (cytosol)
   Genes: WP_090740901.1 or WP_090747393.1

26. Aldehyde dehydrogenase (butanal, NAD)
   Butanal + H2O + Nicotinamide adenine dinucleotide → Butyrate (n-C4:0) + 2 H+ + Nicotinamide adenine dinucleotide - reduced  (cytosol)
   Genes: WP_090739977.1 or WP_090748986.1

27. Butyraldehyde:ferredoxin oxidoreductase
   Butanal + H2O + Ferredoxin (oxidized form 4:2) ⇌ Butyrate (n-C4:0) + 3 H+ + Ferredoxin (reduced form 4:2)  (cytosol)

28. Acetyl-CoA:butyrate-CoA transferase, EC 2.8.3.8
   Acetyl-CoA + Butyrate (n-C4:0) → Acetate + Butanoyl-CoA  (cytosol)
   Genes: WP_090749216.1 and WP_090749218.1

29. Pyruvate synthase
   2-Oxobutanoate + Coenzyme A + Ferredoxin (oxidized form 4:2) ⇌ CO2 + H+ + Propanoyl-CoA + Ferredoxin (reduced form 4:2)  (cytosol)

30. 4-methyl-2-oxopentaoate dehydrogenase (ferredoxin)
   4-Methyl-2-oxopentanoate + Coenzyme A + Ferredoxin (oxidized form 4:2) ⇌ CO2 + H+ + Isovaleryl-CoA + Ferredoxin (reduced form 4:2)  (cytosol)

31. 3-oxoacid CoA-transferase (Succinyl-CoA: 3-methylbutanoate)
   Succinyl-CoA + 3-Methylbutanoic acid ⇌ Succinate + Isovaleryl-CoA  (cytosol)
   Genes: WP_090746169.1

32. Propanoyl-CoA: succinate CoA-transferase, EC 2.8.3.1
   Propanoyl-CoA + Succinate → Propionate (n-C3:0) + Succinyl-CoA  (cytosol)
   Genes: WP_090745159.1

33. Acetate-CoA ligase (ADP-forming), EC 6.2.1.13
   ATP + Coenzyme A + Propionate (n-C3:0) → ADP + Phosphate + Propanoyl-CoA  (cytosol)
   Genes: WP_090750670.1

34. Phosphate acetyltransferase, EC 2.3.1.8
   Phosphate + Propanoyl-CoA → Coenzyme A + Propanoyl phosphate  (cytosol)
   Genes: WP_090748584.1

35. Propionate kinase, EC 2.7.2.15
   ADP + Propanoyl phosphate ⇌ ATP + Propionate (n-C3:0)  (cytosol)
   Genes: WP_090741602.1

36. Methylmalonyl-CoA mutase
   Succinyl-CoA → (S)-Methylmalonyl-CoA  (cytosol)
   Genes: WP_090744833.1

37. Methylmalonyl-CoA decarboxylase, EC 4.1.1.9
   H+ + (S)-Methylmalonyl-CoA → CO2 + Propanoyl-CoA  (cytosol)

38. Methylmalonyl-CoA epimerase, EC 5.1.99.1
   (R)-Methylmalonyl-CoA ⇌ (S)-Methylmalonyl-CoA  (cytosol)
   Genes: WP_090744825.1 or WP_090750186.1

39. Methylmalonyl-CoA mutase, EC 5.4.99.2
   Succinyl-CoA → (R)-Methylmalonyl-CoA  (cytosol)
   Genes: WP_090744833.1 or (WP_090744833.1 and WP_090744976.1)

40. Aldehyde dehydrogenase (phenylacetaldehyde, NAD), EC 1.2.1.5
   H2O + Nicotinamide adenine dinucleotide + Phenylacetaldehyde ⇌ 2 H+ + Nicotinamide adenine dinucleotide - reduced + Phenylacetic acid  (cytosol)
   Genes: WP_090746001.1

41. Phenylacetate-CoA ligase, EC 6.2.1.30
   ATP + Coenzyme A + Phenylacetic acid → AMP + Phenylacetyl-CoA + Diphosphate  (cytosol)
   Genes: WP_090747125.1

42. Aldehyde dehydrogenase (propanal, NADP)
   H2O + Nicotinamide adenine dinucleotide phosphate + Propanal → 2 H+ + Nicotinamide adenine dinucleotide phosphate - reduced + Propionate (n-C3:0)  (cytosol)
   Genes: WP_090746001.1

43. N-acetyl-D-mannosamine kinase, EC 2.7.1.60
   N-Acetyl-D-mannosamine + ATP → N-Acetyl-D-mannosamine 6-phosphate + ADP + H+  (cytosol)
   Genes: WP_090743289.1

44. L-fucose isomerase, EC 5.3.1.3
   D Arabinose ⇌ D-Ribulose  (cytosol)
   Genes: WP_090742719.1

45. L-arabinose isomerase, EC 5.3.1.4
   L-Arabinose ⇌ L-Ribulose  (cytosol)

46. L-ribulokinase (L-ribulose), EC 2.7.1.16
   ATP + L-Ribulose → ADP + H+ + L-Ribulose 5-phosphate  (cytosol)

47. L-ribulose-phosphate 4-epimerase, EC 5.1.3.4
   L-Ribulose 5-phosphate ⇌ D-Xylulose 5-phosphate  (cytosol)
   Genes: WP_090749131.1

48. Arginine deiminase, EC 3.5.3.6
   L-Arginine + H2O → L-Citrulline + Ammonium  (cytosol)
   Genes: WP_090740270.1

49. 6-phospho-beta-glucosidase
   H2O + 6pgg c → D-Glucose 6-phosphate + D-Glucose  (cytosol)
   Genes: WP_090742670.1

50. 3,5-cyclic-nucleotide phosphodiesterase
   H2O + Cyclic diguanosine monophosphate → H+ + 5-Phosphoguanylyl(3->5)guanosine  (cytosol)
   Genes: WP_090740551.1 or WP_090742398.1 or WP_090743510.1 or WP_090744091.1 or WP_090745231.1 or WP_090746144.1 or WP_090749338.1 or WP_090750360.1

51. Cytidine hydrolase, EC 3.2.2.8
   Cytidine + H2O → Cytosine + D-Ribose  (cytosol)
   Genes: WP_090745798.1

52. Ribokinase, EC 2.7.1.15
   ATP + D-Ribose → ADP + H+ + Alpha-D-Ribose 5-phosphate  (cytosol)
   Genes: WP_090748129.1 or WP_090749836.1

53. Phosphopentomutase, EC 5.4.2, 5.4.2.2, 5.4.2.7
   Alpha-D-Ribose 1-phosphate ⇌ Alpha-D-Ribose 5-phosphate  (cytosol)
   Genes: WP_090744751.1

54. Ribose 5-phosphate phosphatase
   H2O + Alpha-D-Ribose 5-phosphate → Phosphate + D-Ribose  (cytosol)
   Genes: WP_090743785.1

55. 2-dehydro-3-deoxygluconokinase, EC 2.7.1.45
   2-Dehydro-3-deoxy-D-gluconate + ATP → 2-Dehydro-3-deoxy-D-gluconate 6-phosphate + ADP + H+  (cytosol)
   Genes: WP_090747514.1

56. Deoxyribokinase, EC 2.7.1.15
   ATP + Deoxyribose → 2-Deoxy-D-ribose 5-phosphate + ADP + H+  (cytosol)
   Genes: WP_090748129.1 or WP_090749836.1

57. Deoxyribose-phosphate aldolase, EC 4.1.2.4
   2-Deoxy-D-ribose 5-phosphate → Acetaldehyde + Glyceraldehyde 3-phosphate  (cytosol)
   Genes: WP_090741582.1

58. Aldehyde dehydrogenase (acetaldehyde, NAD), EC 1.2.1.5
   Acetaldehyde + H2O + Nicotinamide adenine dinucleotide → Acetate + 2 H+ + Nicotinamide adenine dinucleotide - reduced  (cytosol)
   Genes: WP_090739977.1 or WP_090743617.1 or WP_090746001.1 or WP_090748986.1 or (WP_090740034.1 and WP_090746001.1)

59. Aldehyde dehydrogenase (acetaldehyde, NADP), EC 1.2.1.5
   Acetaldehyde + H2O + Nicotinamide adenine dinucleotide phosphate → Acetate + 2 H+ + Nicotinamide adenine dinucleotide phosphate - reduced  (cytosol)
   Genes: WP_090746001.1

60. Phosphopentomutase 2 (deoxyribose), EC 5.4.2.7
   2-Deoxy-D-ribose 1-phosphate ⇌ 2-Deoxy-D-ribose 5-phosphate  (cytosol)
   Genes: WP_090744751.1

61. Beta-fructofuranosidase, EC 3.2.1.26
   H2O + Sucrose 6-phosphate → D-Fructose + D-Glucose 6-phosphate  (cytosol)
   Genes: WP_090739907.1 or WP_090747993.1

62. Fructose-1-phosphate kinase, EC 2.7.1.56
   ATP + D-Fructose 1-phosphate → ADP + D-Fructose 1,6-bisphosphate + H+  (cytosol)
   Genes: WP_090749084.1

63. Galactarate dehydratase, EC 4.2.1.42
   D-Galactarate → 5-Dehydro-4-deoxy-D-glucarate + H2O  (cytosol)
   Genes: WP_090742491.1

64. 5-dehydro-4-deoxyglucarate aldolase, EC 4.1.2.20
   5-Dehydro-4-deoxy-D-glucarate → 2-Hydroxy-3-oxopropanoate + Pyruvate  (cytosol)
   Genes: WP_090750071.1

65. Hydroxypyruvate isomerase, EC 5.3.1.22
   Hydroxypyruvate ⇌ 2-Hydroxy-3-oxopropanoate  (cytosol)
   Genes: WP_090740623.1

66. Tartronate semialdehyde reductase, EC 1.1.1.60
   2-Hydroxy-3-oxopropanoate + H+ + Nicotinamide adenine dinucleotide - reduced ⇌ (R)-Glycerate + Nicotinamide adenine dinucleotide  (cytosol)
   Genes: WP_090740621.1 or WP_090742506.1

67. Galactonate dehydratase, EC 4.2.1.6
   D-Galactonate → 2-Dehydro-3-deoxy-D-galactonate + H2O  (cytosol)
   Genes: WP_090747508.1

68. 2-dehydro-3-deoxygalactonokinase, EC 2.7.1.58
   2-Dehydro-3-deoxy-D-galactonate + ATP → 2-Dehydro-3-deoxy-D-galactonate 6-phosphate + ADP + H+  (cytosol)

69. Glucarate dehydratase, EC 4.2.1.40
   D-Glucarate → 5-Dehydro-4-deoxy-D-glucarate + H2O  (cytosol)
   Genes: WP_090742509.1

70. Galactitol-1-phosphate dehydrogenase, EC 1.1.1.251, 1.1.1.
   Galactitol 1-phosphate + Nicotinamide adenine dinucleotide ⇌ H+ + Nicotinamide adenine dinucleotide - reduced + D-Tagatose 6-phosphate  (cytosol)
   Genes: WP_090748694.1

71. Phosphofructokinase, EC 2.7.1.56
   ATP + D-Tagatose 6-phosphate → ADP + H+ + D-Tagatose 1,6-biphosphate  (cytosol)
   Genes: WP_090741554.1

72. Hydroxypyruvate reductase (NADH), EC 1.1.1.81
   H+ + Hydroxypyruvate + Nicotinamide adenine dinucleotide - reduced → (R)-Glycerate + Nicotinamide adenine dinucleotide  (cytosol)
   Genes: WP_090740398.1 or WP_090746155.1 or WP_090747505.1

73. Hydroxypyruvate reductase (NADPH), EC 1.1.1.81
   H+ + Hydroxypyruvate + Nicotinamide adenine dinucleotide phosphate - reduced → (R)-Glycerate + Nicotinamide adenine dinucleotide phosphate  (cytosol)
   Genes: WP_090740398.1 or WP_090746155.1

74. Acetyl-CoA:hexanoate-CoA transferase, EC 2.8.3.8
   Acetyl-CoA + Hexanoate (n-C6:0) → Acetate + Hexanoyl-CoA (n-C6:0CoA)  (cytosol)
   Genes: WP_090749216.1 and WP_090749218.1

75. Ketoinositol reductase
   Myo-Inositol + Nicotinamide adenine dinucleotide phosphate ⇌ H+ + Nicotinamide adenine dinucleotide phosphate - reduced + 2-Inosose  (cytosol)
   Genes: WP_090748183.1

76. Lactaldehyde dehydrogenase, EC 1.2.1.22
   H2O + L-Lactaldehyde + Nicotinamide adenine dinucleotide → 2 H+ + L-Lactate + Nicotinamide adenine dinucleotide - reduced  (cytosol)
   Genes: WP_090739977.1 or WP_090746001.1 or WP_090748986.1

77. Lacaldehyde reductase (S-propane-1,2-diol forming), EC 1.1.1.77
   H+ + L-Lactaldehyde + Nicotinamide adenine dinucleotide - reduced ⇌ (S)-Propane-1,2-diol + Nicotinamide adenine dinucleotide  (cytosol)
   Genes: WP_090740266.1

78. Malate decarboxylating oxidoreductase (decarboxylating), EC 1.1.1.83
   D-Malate + Nicotinamide adenine dinucleotide → CO2 + Nicotinamide adenine dinucleotide - reduced + Pyruvate  (cytosol)
   Genes: WP_090740612.1

79. Maltodextrin glucosidase (maltotetraose)
   H2O + Maltotetraose → D-Glucose + Maltotriose  (cytosol)
   Genes: WP_090746882.1

80. Maltodextrin glucosidase (maltotriose), EC 3.2.1.20
   H2O + Maltotriose → D-Glucose + Maltose  (cytosol)
   Genes: WP_090746882.1

81. Phosphoglycolate phosphatase, EC 3.1.3.18
   2-Phosphoglycolate + H2O → Glycolate + Phosphate  (cytosol)
   Genes: WP_090743280.1 or WP_090750605.1

82. Glycolate oxidase
   Glycolate + Ubiquinone-8 → Glyoxylate + Ubiquinol-8  (cytosol)
   Genes: WP_090742835.1 and WP_090742840.1 and WP_090743577.1

83. Glycolate oxidase
   Glycolate + Menaquinone 8 → Glyoxylate + Menaquinol 8  (cytosol)
   Genes: WP_090742835.1 and WP_090742840.1 and WP_090743577.1

84. Glycolate oxidase
   2-Demethylmenaquinone 8 + Glycolate → 2-Demethylmenaquinol 8 + Glyoxylate  (cytosol)
   Genes: WP_090742835.1 and WP_090742840.1 and WP_090743577.1

85. Phosphomannomutase, EC 5.4.2.8
   D-Mannose 1-phosphate ⇌ D-Mannose 6-phosphate  (cytosol)
   Genes: WP_090746365.1

86. Mannose 6-phosphate phosphatase
   H2O + D-Mannose 6-phosphate → D-Mannose + Phosphate  (cytosol)
   Genes: WP_090743040.1 or WP_090743785.1

87. Hexokinase (D-mannose:ATP), EC 2.7.1.7
   ATP + D-Mannose → ADP + H+ + D-Mannose 6-phosphate  (cytosol)

88. Sucrose hydrolyzing enzyme, EC 3.2.1.48
   H2O + Sucrose → D-Fructose + D-Glucose  (cytosol)
   Genes: WP_090739907.1 or WP_090747993.1

89. Trehalose-6-phosphate hydrolase, EC 3.2.1.93
   H2O + Alpha,alpha'-Trehalose 6-phosphate → D-Glucose 6-phosphate + D-Glucose  (cytosol)
   Genes: WP_090749558.1

90. UDPglucose 4-epimerase, EC 5.1.3.2
   UDPglucose ⇌ UDPgalactose  (cytosol)
   Genes: WP_090740470.1 or WP_090740681.1 or WP_090743479.1 or WP_090746149.1 or WP_090748650.1 or WP_090748669.1 or WP_090748682.1

91. Uridine hydrolase, EC 3.2.2.3
   H2O + Uridine → D-Ribose + Uracil  (cytosol)
   Genes: WP_090745798.1

92. Xylose isomerase, EC 5.3.1.5
   D-Xylose ⇌ D-Xylulose  (cytosol)
   Genes: WP_090749357.1 or WP_090750095.1

93. Xylulokinase, EC 2.7.1.17
   ATP + D-Xylulose → ADP + H+ + D-Xylulose 5-phosphate  (cytosol)
   Genes: WP_090749354.1

94. Formyl-CoA Transferase, EC 2.8.3.16
   Formyl-CoA + Oxalate ⇌ Formate + Oxalyl-CoA  (cytosol)
   Genes: WP_090747320.1

95. Oxalyl-CoA decarboxylase, EC 4.1.1.8
   H+ + Oxalyl-CoA → CO2 + Formyl-CoA  (cytosol)

Genes: WP_090746155.1, WP_090745438.1, WP_090742670.1, WP_090742678.1, WP_090749216.1, WP_090749218.1, WP_090750670.1, WP_090742737.1, WP_090740901.1, WP_090747393.1, WP_090746001.1, WP_090739977.1, WP_090743617.1, WP_090748986.1, WP_090740034.1, WP_090748292.1, WP_090743289.1, WP_090742719.1, WP_090740270.1, WP_090740551.1, WP_090742398.1, WP_090743510.1, WP_090744091.1, WP_090745231.1, WP_090746144.1, WP_090749338.1, WP_090750360.1, WP_090745798.1, WP_090747514.1, WP_090750071.1, WP_090748129.1, WP_090749836.1, WP_090741582.1, WP_090743785.1, WP_090739907.1, WP_090747993.1, WP_090747320.1, WP_090749084.1, WP_090746324.1, WP_090748933.1, WP_090742491.1, WP_090747508.1, WP_090742509.1, WP_090748694.1, WP_090742835.1, WP_090742840.1, WP_090743577.1, WP_090748154.1, WP_090746330.1, WP_090747996.1, WP_090740623.1, WP_090740398.1, WP_090747505.1, WP_090748183.1, WP_090740266.1, WP_090740612.1, WP_090743411.1, WP_090746882.1, WP_090744825.1, WP_090750186.1, WP_090744833.1, WP_090744976.1, WP_090743040.1, WP_090746169.1, WP_090747125.1, WP_090741554.1, WP_090743280.1, WP_090750605.1, WP_090750367.1, WP_090746365.1, WP_090741602.1, WP_090745159.1, WP_090744751.1, WP_090748584.1, WP_090749131.1, WP_090749558.1, WP_090740621.1, WP_090742506.1, WP_090740470.1, WP_090740681.1, WP_090743479.1, WP_090746149.1, WP_090748650.1, WP_090748669.1, WP_090748682.1, WP_090749357.1, WP_090750095.1, WP_090749354.1